Cardiolipin Biosynthesis CL(i-13:0/i-15:0/i-16:0/i-16:0) (SMP0058053, PW058978)

Organism: Homo sapiens
Category: Disease

Steps:
1. NADH + Dihydroxyacetone phosphate + Hydrogen Ion => NAD + Glycerol 3-phosphate; catalysed by Glycerol-3-phosphate dehydrogenase [NAD(+)], cytoplasmic (GPD1)
2. Isotridecanoyl-CoA + Glycerol 3-phosphate => Coenzyme A + LPA(i-13:0/0:0); catalysed by Glycerol-3-phosphate acyltransferase 1, mitochondrial (GPAM)
3. LPA(i-13:0/0:0) + Isopentadecanoyl-CoA => Coenzyme A + PA(i-13:0/i-15:0); catalysed by 1-acyl-sn-glycerol-3-phosphate acyltransferase epsilon (AGPAT5)
4. PA(i-13:0/i-15:0) + Cytidine triphosphate => CDP-DG(i-13:0/i-15:0) + Pyrophosphate; catalysed by Phosphatidate cytidylyltransferase 2 (CDS2); EC 2.7.7.41
5. CDP-DG(i-13:0/i-15:0) + Glycerol 3-phosphate => Cytidine monophosphate + PGP(i-13:0/i-15:0); catalysed by CDP-diacylglycerol--glycerol-3-phosphate 3-phosphatidyltransferase, mitochondrial (PGS1); EC 2.7.8.5
6. Water + PGP(i-13:0/i-15:0) => PG(i-13:0/i-15:0) + Phosphate; catalysed by Phosphatidylglycerophosphatase and protein-tyrosine phosphatase 1 (PTPMT1)
7. PG(i-13:0/i-15:0) + CDP-DG(i-16:0/i-16:0) => Cytidine monophosphate + CL(i-13:0/i-15:0/i-16:0/i-16:0); catalysed by Cardiolipin synthase (CRLS1)

Linked pathways:
Glycolysis via Dihydroxyacetone phosphate

Proteins:
Phosphatidate cytidylyltransferase 2 (CDS2, O95674); Cardiolipin synthase (CRLS1, Q9UJA2); CDP-diacylglycerol--glycerol-3-phosphate 3-phosphatidyltransferase, mitochondrial (PGS1, Q32NB8); Glycerol-3-phosphate acyltransferase 1, mitochondrial (GPAM, Q9HCL2); Glycerol-3-phosphate dehydrogenase [NAD(+)], cytoplasmic (GPD1, P21695); Phosphatidylglycerophosphatase and protein-tyrosine phosphatase 1 (PTPMT1, Q8WUK0); 1-acyl-sn-glycerol-3-phosphate acyltransferase epsilon (AGPAT5, Q9NUQ2)

Metabolites:
CDP-DG(i-13:0/i-15:0); CDP-DG(i-16:0/i-16:0); CL(i-13:0/i-15:0/i-16:0/i-16:0); Coenzyme A; Cytidine monophosphate; Cytidine triphosphate; Dihydroxyacetone phosphate; Glycerol 3-phosphate; Hydrogen Ion; Isopentadecanoyl-CoA; Isotridecanoyl-CoA; LPA(i-13:0/0:0); NAD; NADH; PA(i-13:0/i-15:0); PG(i-13:0/i-15:0); PGP(i-13:0/i-15:0); Phosphate; Pyrophosphate; Water

Description:
Cardiolipin (CL) is an important component of the inner mitochondrial membrane where it constitutes about 20% of the total lipid composition. It is essential for the optimal function of numerous enzymes that are involved in mitochondrial energy metabolism. (Wikipedia) Cardiolipin biosynthesis occurs mainly in the mitochondria, but there also exists an alternative synthesis route for CDP-diacylglycerol that takes place in the endoplasmic reticulum. This second route may supplement this pathway. All membrane-localized enzymes are coloured dark green in the image. First, dihydroxyacetone phosphate (or glycerone phosphate) from glycolysis is used by the cytosolic enzyme glycerol-3-phosphate dehydrogenase [NAD(+)] to synthesize sn-glycerol 3-phosphate. Second, the mitochondrial outer membrane enzyme glycerol-3-phosphate acyltransferase esterifies an acyl-group to the sn-1 position of sn-glycerol 3-phosphate to form 1-acyl-sn-glycerol 3-phosphate (lysophosphatidic acid or LPA). Third, the enzyme 1-acyl-sn-glycerol-3-phosphate acyltransferase converts LPA into phosphatidic acid (PA or 1,2-diacyl-sn-glycerol 3-phosphate) by esterifying an acyl-group to the sn-2 position of the glycerol backbone. PA is then transferred to the inner mitochondrial membrane to continue cardiolipin synthesis. Fourth, magnesium-dependent phosphatidate cytidylyltransferase catalyzes the conversion of PA into CDP-diacylglycerol. Fifth, CDP-diacylglycerol--glycerol-3-phosphate 3-phosphatidyltransferase synthesizes phosphatidylglycerophosphate (PGP). Sixth, phosphatidylglycerophosphatase and protein-tyrosine phosphatase dephosphorylates PGP to form phosphatidylglycerol (PG). Last, cardiolipin synthase catalyzes the synthesis of cardiolipin by transferring a phosphatidyl group from a second CDP-diacylglycerol to PG. It requires a divalent metal cation cofactor. Newly synthesized cardiolipins undergo remodeling, a process carried out by the enzyme tafazzin. A mutated tafazzin gene disrupts this post-synthetic remodeling and causes Barth syndrome (BTHS), an X-linked human disease (PMID: 16973164). BTHS patients seem to lack acyl specificity and consequently, many potential cardiolipin species can exist (PMID: 16226238).

References:
PMID 16678169, PMID 21173190, PMID 22409430, PMID 18238778, PMID 16460752, PMID 24549054, PMID 7772607, PMID 14702039, PMID 17974005